Clostridioides difficile 630_GCF_000009205.2.seed (wupeng1998/PEAR): Glycerophospholipid metabolism
Organism: Clostridioides difficile 630
6 reactions and 6 genes.
The model file names no subsystems; reactions are grouped by the subsystem or pathway that their identifiers have in BiGG, VMH, KEGG or MetaCyc, so a group may be only a fragment of its pathway.

- H2O + Glycerophosphocholine => H+ + Glycerol-3-phosphate + Choline in the cytosol. sn-Glycero-3-phosphocholine glycerophosphohydrolase (EC 3.1.4.2, 3.1.4.46), encoded by WP_011861293.1 or WP_011861199.1.
- NADP + Glycerol-3-phosphate <=> NADPH + H+ + Glycerone-phosphate in the cytosol. sn-Glycerol-3-phosphate:NADP+ 2-oxidoreductase (EC 1.1.1.94), encoded by KNZ77_RS12970 [WP_003426955.1].
- NAD + Glycerol-3-phosphate <=> NADH + H+ + Glycerone-phosphate in the cytosol. sn-Glycerol-3-phosphate:NAD+ 2-oxidoreductase (EC 1.1.1.8, 1.1.1.94), encoded by KNZ77_RS12970 [WP_003426955.1].
- CTP + Glycerol-3-phosphate => PPi + CDPglycerol in the cytosol. CTP:sn-glycerol-3-phosphate cytidylyltransferase (EC 2.7.7.39), no gene assigned.
- H2O + Glycerophosphoethanolamine => H+ + Glycerol-3-phosphate + Aminoethanol in the cytosol. sn-Glycero-3-phosphoethanolamine glycerophosphohydrolase (EC 3.1.4.2, 3.1.4.46), encoded by WP_011861293.1 or WP_011861199.1.
- Aminoethanol => NH3 + Acetaldehyde in the cytosol. ethanolamine ammonia-lyase (acetaldehyde-forming) (EC 4.3.1.7), encoded by WP_011861388.1 or eutC [WP_009897052.1] or WP_011861389.1.

Genes: WP_011861388.1, eutC, WP_011861389.1, KNZ77_RS12970, WP_011861293.1, WP_011861199.1